Biosynthesis of 12-, 14- and 16-membered macrolides in Shewanella baltica (strain OS185)
Subsystem of Path2Models BMID000000141705, a genome-scale metabolic model of Shewanella baltica (strain OS185). It holds 2 reactions.
The model assigns no subsystems; reactions are grouped by the KEGG pathway of their KEGG reaction, so a group may be only a fragment of its pathway. Arrows are two-way because the pipeline did not curate directions.

reaction | equation | compartment | EC | gene rule | PMID
dTDP-D-desosamine:3-O-mycarosylerythronolide-B 5-O-beta-D-desosaminyltransferase | H(+) + dTDP + erythromycin D <=> dTDP-3-dimethylamino-3,4,6-trideoxy-alpha-D-glucose + 3-O-alpha-mycarosylerythronolide B | intracellular | 2.4.1.278 | - | -
dTDP-L-mycarose:erythronolide-B 3-O-alpha-mycarosyltransferase | H(+) + dTDP + 3-O-alpha-mycarosylerythronolide B <=> erythronolide B + dTDP-D-mycarose | intracellular | 2.4.1.- | - | -